One subsystem of Path2Models BMID000000140847, a genome-scale metabolic model of Chlamydophila felis (strain Fe/C-56): 1 reaction and 1 gene.
The model assigns no subsystems; reactions are grouped by the KEGG pathway of their KEGG reaction, so a group may be only a fragment of its pathway. Arrows are two-way because the pipeline did not curate directions.

- 2-oxoglutarate + L-tyrosine zwitterion <-> 3-(4-hydroxyphenyl)pyruvate + L-glutamate in the intracellular. L-tyrosine:2-oxoglutarate aminotransferase (EC 2.6.1.1, 2.6.1.5, 2.6.1.57, 2.6.1.9), encoded by CF1001.

Subsystem: Novobiocin biosynthesis